One subsystem of Lahtvee2016 - Automatically generated model for S. cerevisiae - etoh60_3 (BioModels MODEL1511100008), a genome-scale metabolic model of Saccharomyces cerevisiae: 12 reactions.

- ATP + 7,8-diaminononanoate + CO2 <-> ADP + dethiobiotin + phosphate in the cytosol. Dethiobiotin synthetase (EC 6.3.3.3), no gene assigned.
- ATP + dethiobiotin + 2 NAD(+) + H2S -> AMP + biotin + 2 NADH + diphosphate in the cytosol. Biotin synthase (EC 2.8.1.6), no gene assigned.
- 5,10-methylenetetrahydrofolate + (R)-3-methyl-2-oxobutanoate + H2O -> tetrahydrofolate + 2-dehydropantoate in the cytosol. 3-methyl-2-oxobutanoate hydroxymethyltransferase (EC 2.1.2.11), no gene assigned.
- NADPH + 2-dehydropantoate -> NADP(+) + (R)-pantoate in the cytosol. 2-dehydropantoate 2-reductase (EC 1.1.1.169), no gene assigned.
- ATP + beta-alanine + (R)-pantoate -> AMP + (R)-pantothenate + diphosphate in the cytosol. Pantoate--beta-alanine ligase (EC 6.3.2.1), no gene assigned.
- ATP + (R)-pantothenate -> ADP + (R)-4'-phosphopantothenate in the cytosol. Pantothenate kinase, no gene assigned.
- 3 malonyl-CoA -> 2 CoA + pimeloyl-CoA + 2 CO2 in the cytosol. Hypothetical enzyme, no gene assigned.
- pimeloyl-CoA + L-alanine <-> CoA + 8-amino-7-oxononanoate + CO2 in the cytosol. 8-amino-7-oxononanoate synthase (EC 2.3.1.47), no gene assigned.
- L-aspartate -> beta-alanine + CO2 in the cytosol. Aspartate alpha-decarboxylase (EC 4.1.1.11), no gene assigned.
- N-((R)-4'-phosphopantothenoyl)-L-cysteine -> CO2 + pantetheine 4'-phosphate in the cytosol. Phosphopantothenate-cysteine decarboxylase, no gene assigned.
- ATP + pantetheine 4'-phosphate -> diphosphate + dephospho-CoA in the cytosol. Phospho-pantethiene adenylyltransferase, no gene assigned.
- ATP + dephospho-CoA -> ADP + CoA in the cytosol. Dephosphocoa kinase, no gene assigned.

Subsystem: Pantothenate and CoA metabolism